One subsystem of output_pathwaytools_UTI89 (PaulineGHG/aucomana), a genome-scale metabolic model of an organism or community that the file does not name: 29 reactions and 8 genes.

- laurate + coenzyme A + ATP => lauroyl-CoA + diphosphate + AMP in the cytosol. long chain fatty acid CoA-ligase, encoded by (UTI89_C2907) or (UTI89_C1999).
- an acetoacetyl-[acp] + NADPH + H+ => a (3R)-3-hydroxybutanoyl-[acp] + NADP+ in the cytosol. acetoacetyl-[acyl-carrier protein] reductase, encoded by UTI89_C1218.
- a (3R)-3-hydroxybutanoyl-[acp] => H2O + a (2E)-but-2-enoyl-[acp] in the cytosol. (3R)-3-hydroxybutanoyl-[acyl-carrier-protein] hydratase, encoded by UTI89_C1019.
- a (2E)-but-2-enoyl-[acp] + NADH + H+ => a butanoyl-[acp] + NAD+ in the cytosol. crotonyl-[acp] reductase, encoded by UTI89_C1561.
- a butanoyl-[acp] + a malonyl-[acp] + H+ => a 3-oxohexanoyl-[acp] + CO2 + a soluble [acyl-carrier protein] in the cytosol. 3-oxo-hexanoyl-[acyl-carrier protein] synthase, encoded by (UTI89_C2608) or (UTI89_C1216) or (UTI89_C1221).
- a 3-oxohexanoyl-[acp] + NADPH + H+ => a (3R)-3-hydroxyhexanoyl-[acp] + NADP+ in the cytosol. 3-hydroxyhexanoyl-[acyl-carrier protein] reductase, encoded by UTI89_C1218.
- a (3R)-3-hydroxyhexanoyl-[acp] => a (2E)-hex-2-enoyl-[acp] + H2O in the cytosol. 3-hydroxydecanoyl-[acyl-carrier-protein] dehydratase, encoded by UTI89_C1019.
- a (2E)-hex-2-enoyl-[acp] + NADH + H+ => a hexanoyl-[acp] + NAD+ in the cytosol. trans hex-2-enoyl-[acp]-reductase, encoded by UTI89_C1561.
- a hexanoyl-[acp] + a malonyl-[acp] + H+ => a 3-oxooctanoyl-[acp] + CO2 + a soluble [acyl-carrier protein] in the cytosol. 3-oxo-octanoyl-[acyl-carrier protein] synthase, encoded by (UTI89_C2608) or (UTI89_C1216) or (UTI89_C1221).
- a 3-oxooctanoyl-[acp] + H+ + NADPH => NADP+ + a (3R)-3-hydroxyoctanoyl-[acp] in the cytosol. 3-oxo-octanoyl-[acyl-carrier protein] reductase, encoded by UTI89_C1218.
- a (3R)-3-hydroxyoctanoyl-[acp] => a (2E)-oct-2-enoyl-[acp] + H2O in the cytosol. 3-hydroxydecanoyl-[acyl-carrier-protein] dehydratase, encoded by UTI89_C1019.
- a (2E)-oct-2-enoyl-[acp] + NADH + H+ => an octanoyl-[acp] + NAD+ in the cytosol. trans oct-2-enoyl-[acp] reductase, encoded by UTI89_C1561.
- an octanoyl-[acp] + a malonyl-[acp] + H+ => a 3-oxodecanoyl-[acp] + CO2 + a soluble [acyl-carrier protein] in the cytosol. 3-oxo-decanoyl-[acyl-carrier protein] synthase, encoded by (UTI89_C2608) or (UTI89_C1216) or (UTI89_C1221).
- a 3-oxodecanoyl-[acp] + NADPH + H+ => a (3R)-3-hydroxydecanoyl-[acp] + NADP+ in the cytosol. 3-oxo-decanoyl-[acyl-carrier protein] reductase, encoded by UTI89_C1218.
- a (3R)-3-hydroxydecanoyl-[acp] => a (2E)-dec-2-enoyl-[acp] + H2O in the cytosol. 3-hydroxydecanoyl-[acyl-carrier-protein] dehydratase, encoded by UTI89_C1019.
- a (2E)-dec-2-enoyl-[acp] + NADH + H+ => a decanoyl-[acyl-carrier protein] + NAD+ in the cytosol. trans-Δ2-decenoyl-[acp]-reductase, encoded by UTI89_C1561.
- a decanoyl-[acyl-carrier protein] + a malonyl-[acp] + H+ => a 3-oxododecanoyl-[acp] + CO2 + a soluble [acyl-carrier protein] in the cytosol. 3-oxo-dodecanoyl-[acyl-carrier protein] synthase, encoded by (UTI89_C2608) or (UTI89_C1216) or (UTI89_C1221).
- a 3-oxododecanoyl-[acp] + NADPH + H+ => a (3R)-3-hydroxydodecanoyl-[acp] + NADP+ in the cytosol. 3-oxo-dodecanoyl-[acyl-carrier protein] reductase, encoded by UTI89_C1218.
- a (3R)-3-hydroxydodecanoyl-[acp] => a (2E)-dodec-2-enoyl-[acp] + H2O in the cytosol. 3-hydroxydecanoyl-[acyl-carrier-protein] dehydratase, encoded by UTI89_C1019.
- a (2E)-dodec-2-enoyl-[acp] + NADH + H+ => a dodecanoyl-[acp] + NAD+ in the cytosol. trans dodec-2-enoyl-[acp] reductase, encoded by UTI89_C1561.
- a dodecanoyl-[acp] + a malonyl-[acp] + H+ => a 3-oxotetradecanoyl-[acp] + CO2 + a soluble [acyl-carrier protein] in the cytosol. bifunctional beta-ketoacyl-ACP synthase I/malonyl-ACP decarboxylase, encoded by (UTI89_C2608) or (UTI89_C1216) or (UTI89_C1221).
- a 3-oxotetradecanoyl-[acp] + NADPH + H+ => a (3R)-3-hydroxytetradecanoyl-[acp] + NADP+ in the cytosol. 3-oxo-meristoyl-[acyl-carrier protein] reductase, encoded by UTI89_C1218.
- a (3R)-3-hydroxytetradecanoyl-[acp] => a (2E)-tetradec-2-enoyl-[acp] + H2O in the cytosol. 3-hydroxydecanoyl-[acyl-carrier-protein] dehydratase, encoded by UTI89_C1019.
- a (2E)-tetradec-2-enoyl-[acp] + NADH + H+ => a myristoyl-[acp] + NAD+ in the cytosol. trans tetradec-2-enoyl-[acp] reductase, encoded by UTI89_C1561.
- a myristoyl-[acp] + a malonyl-[acp] + H+ => a 3-oxohexadecanoyl-[acp] + CO2 + a soluble [acyl-carrier protein] in the cytosol. 3-oxo-palmitoyl-[acyl-carrier protein] synthase, encoded by (UTI89_C2608) or (UTI89_C1216) or (UTI89_C1221).
- NADPH + a 3-oxohexadecanoyl-[acp] + H+ => a (3R)-3-hydroxyhexadecanoyl-[acp] + NADP+ in the cytosol. 3-oxo-palmitoyl-[acyl-carrier protein] reductase, encoded by UTI89_C1218.
- a (3R)-3-hydroxyhexadecanoyl-[acp] => H2O + a (2E)-hexadec-2-enoyl-[acp] in the cytosol. 3-hydroxydecanoyl-[acyl-carrier-protein] dehydratase, encoded by UTI89_C1019.
- a (2E)-hexadec-2-enoyl-[acp] + NADH + H+ => a palmitoyl-[acp] + NAD+ in the cytosol. trans hexadecenoyl-[acp] reductase, encoded by UTI89_C1561.
- palmitate + coenzyme A + ATP => diphosphate + AMP + palmitoyl-CoA in the cytosol. long chain fatty acid CoA-ligase, encoded by (UTI89_C2907) or (UTI89_C1999).

Genes: UTI89_C1019, UTI89_C2907, UTI89_C1999, UTI89_C1218, UTI89_C2608, UTI89_C1216, UTI89_C1221, UTI89_C1561

Subsystem: palmitate biosynthesis II (type II fatty acid synthase)